Pathway: Tyrosine metabolism - Gluconacetobacter diazotrophicus PA1 5 (JGI)
KEGG pathway gdj00350
Organism: Gluconacetobacter diazotrophicus PA1 5 (JGI) (Prokaryotes > Bacteria > Alphaproteobacteria > Gluconacetobacter)
Derived from the reference map by orthology, which does not show that the pathway is active here.
Class: Metabolism > Amino acid metabolism

Reactions
  L-Tyrosine <=> 3-(4-Hydroxyphenyl)pyruvate. L-Tyrosine + 2-Oxoglutarate <=> 3-(4-Hydroxyphenyl)pyruvate + L-Glutamate (R00734, EC 2.6.1.1, 2.6.1.9). Catalysed by aspartate aminotransferase: Gdia_3243, Gdia_3244; histidinol-phosphate aminotransferase: Gdia_2345.
  3,4-Dihydroxy-L-phenylalanine => Dopamine. 3,4-Dihydroxy-L-phenylalanine <=> Dopamine + CO2 (R02080, EC 4.1.1.28). Catalysed by aromatic-L-amino-acid/L-tryptophan decarboxylase: Gdia_0114.
  L-Tyrosine => Tyramine. L-Tyrosine <=> Tyramine + CO2 (R00736, EC 4.1.1.28). Catalysed by aromatic-L-amino-acid/L-tryptophan decarboxylase: Gdia_0114.
  Tyramine => 4-Hydroxyphenylacetaldehyde. Tyramine + H2O + Oxygen <=> 4-Hydroxyphenylacetaldehyde + Ammonia + Hydrogen peroxide (R02382, EC 1.4.3.4). Catalysed by monoamine oxidase: Gdia_0704.
  Succinate semialdehyde => Succinate. Succinate semialdehyde + NAD+ + H2O <=> Succinate + NADH + H+ (R00713, EC 1.2.1.16). Catalysed by succinate-semialdehyde dehydrogenase / glutarate-semialdehyde dehydrogenase: Gdia_0727, Gdia_0912, Gdia_1587, Gdia_2400.
  Succinate semialdehyde => Succinate. Succinate semialdehyde + NADP+ + H2O <=> Succinate + NADPH + H+ (R00714, EC 1.2.1.16, 1.2.1.79). Catalysed by succinate-semialdehyde dehydrogenase / glutarate-semialdehyde dehydrogenase: Gdia_0727, Gdia_0912, Gdia_1587, Gdia_2400.
  Dopamine => 3,4-Dihydroxyphenylacetaldehyde. Dopamine + H2O + Oxygen <=> 3,4-Dihydroxyphenylacetaldehyde + Ammonia + Hydrogen peroxide (R04300, EC 1.4.3.4). Catalysed by monoamine oxidase: Gdia_0704.
  3-Methoxytyramine => 3-Methoxy-4-hydroxyphenylacetaldehyde. 3-Methoxytyramine + H2O + Oxygen <=> 3-Methoxy-4-hydroxyphenylacetaldehyde + Hydrogen peroxide + Ammonia (R04890, EC 1.4.3.4). Catalysed by monoamine oxidase: Gdia_0704.
  L-Noradrenaline => 3,4-Dihydroxymandelaldehyde. L-Noradrenaline + H2O + Oxygen <=> 3,4-Dihydroxymandelaldehyde + Ammonia + Hydrogen peroxide (R02532, EC 1.4.3.4). Catalysed by monoamine oxidase: Gdia_0704.
  L-Normetanephrine => 3-Methoxy-4-hydroxyphenylglycolaldehyde. L-Normetanephrine + H2O + Oxygen <=> 3-Methoxy-4-hydroxyphenylglycolaldehyde + Ammonia + Hydrogen peroxide (R04893, EC 1.4.3.4). Catalysed by monoamine oxidase: Gdia_0704.
  L-Adrenaline => 3,4-Dihydroxymandelaldehyde. L-Adrenaline + H2O + Oxygen <=> 3,4-Dihydroxymandelaldehyde + Methylamine + Hydrogen peroxide (R02919, EC 1.4.3.4). Catalysed by monoamine oxidase: Gdia_0704.
  L-Metanephrine => 3-Methoxy-4-hydroxyphenylglycolaldehyde. L-Metanephrine + H2O + Oxygen <=> 3-Methoxy-4-hydroxyphenylglycolaldehyde + Hydrogen peroxide + Methylamine (R04894, EC 1.4.3.4). Catalysed by monoamine oxidase: Gdia_0704.
  3,4-Dihydroxyphenylethyleneglycol <=> 3,4-Dihydroxymandelaldehyde. 3,4-Dihydroxyphenylethyleneglycol + NAD+ <=> 3,4-Dihydroxymandelaldehyde + NADH + H+ (R04880, EC 1.1.1.1). Catalysed by S-(hydroxymethyl)glutathione dehydrogenase / alcohol dehydrogenase: Gdia_0079; alcohol dehydrogenase, propanol-preferring: Gdia_0720, Gdia_1118.
